One subsystem of 2702.99 (emmamglass/Gardnerella_Pangenome), a genome-scale metabolic model of Gardnerella vaginalis: 4 reactions and 1 gene.
The model file names no subsystems; reactions are grouped by the subsystem or pathway that their identifiers have in BiGG, VMH, KEGG or MetaCyc, so a group may be only a fragment of its pathway.
The model names genes by KEGG entries, such as lmoi:VV02_08280. These are probably homologs, not this organism's own genes.

reaction | equation | compartment | EC | gene rule | PMID
4-isopropenyl-7-methyloxepan-2-one lactonohydrolase | (4S,7R)-4-Isopropenyl-7-methyl-2-oxo-oxepanone + H2O => (3S)-6-Hydroxy-3-isopropenyl-heptanoate + H+ | cytosol | 3.1.1.83 | lmoi:VV02_08280 | -
Monoterpene Epsilon-Lactone Hydrolase | (3S,6S)-6-Isopropenyl-3-methyl-2-oxo-oxepanone => (5S)-6-Hydroxy-5-isopropenyl-2-methylhexanoate | cytosol | 3.1.1.83 | lmoi:VV02_08280 | -
Monoterpene Epsilon-Lactone Hydrolase | (4R,7R)-4-Isopropenyl-7-methyl-2-oxo-oxepanone => (3R)-6-Hydroxy-3-isopropenyl-heptanoate | cytosol | 3.1.1.83 | lmoi:VV02_08280 | -
Isopropenylmethyloxepan-2-One Lactonohydrolase | (3S,6R)-6-Isopropenyl-3-methyl-2-oxo-oxepanone => (5R)-6-Hydroxy-5-isopropenyl-2-methylhexanoate | cytosol | 3.1.1.83 | lmoi:VV02_08280 | -

Subsystem: Limonene and pinene degradation